One subsystem of KBase model GCF_900011245.1, a genome-scale metabolic model of Bradyrhizobium sp.: 21 reactions and 30 genes.
The model file names no subsystems; reactions are grouped by the subsystem or pathway that their identifiers have in BiGG, VMH, KEGG or MetaCyc, so a group may be only a fragment of its pathway.

reaction | equation | compartment | EC | gene rule | PMID
acetyl-CoA:L-serine O-acetyltransferase | Acetyl-CoA + L-Serine => CoA + O-Acetyl-L-serine | cytosol | 2.3.1.30 | BN2626_RS12125 and BN2626_RS29470 and BN2626_RS21225 | -
O3-acetyl-L-serine:hydrogen-sulfide 2-amino-2-carboxyethyltransferase | H2S + O-Acetyl-L-serine => Acetate + L-Cysteine | cytosol | 2.5.1.47, 2.5.1.65 | (BN2626_RS02680 and BN2626_RS33220) or BN2626_RS34265 | -
O-Acetyl-L-homoserine succinate-lyase (adding cysteine) | L-Cysteine + O-Acetyl-L-homoserine <=> Acetate + H+ + Cystathionine | cytosol | 2.5.1.48 | BN2626_RS27885 | -
L-Cysteine hydrogen-sulfide-lyase (deaminating; pyruvate-forming) | H2O + L-Cysteine => NH3 + Pyruvate + H+ + H2S | cytosol | 4.1.99.1, 4.4.1.1, 4.4.1.28 | BN2626_RS34315 | -
O4-succinyl-L-homoserine:hydrogen sulfide S-(3-amino-3-carboxypropyl)transferase | H2S + O-Succinyl-L-homoserine => Succinate + Homocysteine | cytosol | 2.5.1.-, 2.5.1.48 | BN2626_RS31990 and BN2626_RS02650 and BN2626_RS31985 and BN2626_RS16595 | -
5-Methyltetrahydropteroyltri-L-glutamate:L-homocysteine S-methyltransferase | Homocysteine + 5-Methyltetrahydropteroyltri-L-glutamate <=> L-Methionine + Tetrahydropteroyltri-L-glutamate | cytosol | 2.1.1.14 | BN2626_RS29355 | -
ATP:L-methionine S-adenosyltransferase | H2O + ATP + L-Methionine => Phosphate + PPi + S-Adenosyl-L-methionine + H+ | cytosol | 2.5.1.6 | BN2626_RS27730 | -
S-adenosyl-L-methionine carboxy-lyase [(5-deoxy-5-adenosyl)(3-aminopropyl)methylsulfonium-forming] | S-Adenosyl-L-methionine + H+ => CO2 + S-Adenosylmethioninamine | cytosol | 4.1.1.50 | - | -
S-Adenosylmethioninamine:putrescine 3-aminopropyltransferase | Putrescine + S-Adenosylmethioninamine => H+ + 5-Methylthioadenosine + Spermidine | cytosol | 2.5.1.16 | BN2626_RS08745 | -
S-methyl-5'-thioadenosine:phosphate S-methyl-5-thio-alpha-D-ribosyl-transferase | Phosphate + 5-Methylthioadenosine <=> Adenine + methylthioribose-1-phosphate | cytosol | 2.4.2.28 | BN2626_RS35050 | -
5-Methylthio-5-deoxy-D-ribose-1-phosphate ketol-isomerase | methylthioribose-1-phosphate <=> methylthioribulose-1-phosphate | cytosol | 5.3.1.23 | BN2626_RS35045 | -
ATP:S5-methyl-5-thio-D-ribose 1-phosphotransferase | ATP + 5-Methylthio-D-ribose <=> ADP + H+ + methylthioribose-1-phosphate | cytosol | 2.7.1.100 | BN2626_RS32320 | -
L-methionine:oxidized-thioredoxin S-oxidoreductase | H2O + L-Methionine + trdox <=> L-Methionine S-oxide + trdrd | cytosol | 1.8.4.13, 1.8.4.14 | BN2626_RS21730 and BN2626_RS35495 and BN2626_RS25845 | -
O-acetyl-L-homoserine acetate-lyase (L-homocysteine forming) | H2S2O3 + O-Acetyl-L-homoserine + trdrd => Acetate + H+ + Sulfite + Homocysteine + trdox | cytosol | - | BN2626_RS31990 and BN2626_RS02650 and BN2626_RS31985 and BN2626_RS16595 | -
5-Methyltetrahydrofolate:L-homocysteine S-methyltransferase | Homocysteine + 5-Methyltetrahydrofolate <=> L-Methionine + Tetrahydrofolate | cytosol | 2.1.1.13 | BN2626_RS20350 | -
2-keto-4-methylthiobutyrate transamination | L-Glutamate + 4-methylthio 2-oxobutyrate <=> 2-Oxoglutarate + L-Methionine | cytosol | 2.6.1.5, 2.6.1.57 | BN2626_RS06025 | -
S-Adenosyl-L-homocysteine hydrolase | H2O + S-Adenosyl-homocysteine <=> Homocysteine + Adenosine | cytosol | 3.3.1.1 | BN2626_RS27735 | -
O-acetyl-L-homoserine:hydrogen sulfide S-(3-amino-3-carboxypropyl)transferase | H2S + O-Acetyl-L-homoserine => Acetate + Homocysteine | cytosol | 2.5.1.49, 4.2.99.10 | BN2626_RS31990 and BN2626_RS02650 and BN2626_RS31985 and BN2626_RS16595 | -
Acetyl-CoA:L-homoserine O-acetyltransferase | Acetyl-CoA + L-Homoserine => CoA + O-Acetyl-L-homoserine | cytosol | 2.3.1.31 | BN2626_RS24145 and BN2626_RS20060 and BN2626_RS25520 and BN2626_RS22150 and BN2626_RS15785 | -
Succinyl-CoA:L-homoserine O-succinyltransferase | Succinyl-CoA + L-Homoserine => CoA + O-Succinyl-L-homoserine | cytosol | 2.3.1.46 | BN2626_RS02655 | -
O-Succinyl-L-homoserine succinate-lyase (deaminating; 2-oxobutanoate-forming) | H2O + O-Succinyl-L-homoserine => NH3 + Succinate + H+ + 2-Oxobutyrate | cytosol | 2.5.1.48, 4.3.1.- | BN2626_RS27885 | -

Genes: BN2626_RS12125, BN2626_RS29470, BN2626_RS21225, BN2626_RS02680, BN2626_RS33220, BN2626_RS34265, BN2626_RS35045, BN2626_RS35050, BN2626_RS31990, BN2626_RS02650, BN2626_RS31985, BN2626_RS16595, BN2626_RS29355, BN2626_RS34315, BN2626_RS27730, BN2626_RS27885, BN2626_RS32320, BN2626_RS21730, BN2626_RS35495, BN2626_RS25845, BN2626_RS24145, BN2626_RS20060, BN2626_RS25520, BN2626_RS22150, BN2626_RS15785, BN2626_RS06025, BN2626_RS20350, BN2626_RS08745, BN2626_RS27735, BN2626_RS02655

Subsystem: Cysteine and methionine metabolism